Sulfur metabolism in Rhizorhabdus wittichii RW1
Subsystem of KBase model GCF_000016765.1, a genome-scale metabolic model of Rhizorhabdus wittichii RW1. It holds 4 reactions and 4 genes.
The model file names no subsystems; reactions are grouped by the subsystem or pathway that their identifiers have in BiGG, VMH, KEGG or MetaCyc, so a group may be only a fragment of its pathway.

1. AMP,sulfite:thioredoxin-disulfide oxidoreductase(adenosine-5'-phosphosulfate-forming), EC 1.8.4.10
   APS + trdrd → AMP + H+ + Sulfite + trdox  (cytosol)
   Genes: SWIT_RS25830 and SWIT_RS20515

2. hydrogen-sulfide:NADP+ oxidoreductase, EC 1.8.1.2, 1.8.2.2
   3 H2O + 3 NADP + H2S ⇌ 3 NADPH + 3 H+ + Sulfite  (cytosol)
   Genes: SWIT_RS20525

3. adenosine 3',5'-bisphosphate,sulfite:oxidized-thioredoxin oxidoreductase (3'-phosphoadenosine-5'-phosphosulfate -forming), EC 1.8.4.8
   3-phosphoadenylylsulfate + trdrd → Adenosine 3-5-bisphosphate + H+ + Sulfite + trdox  (cytosol)
   Genes: SWIT_RS25830 and SWIT_RS20515

4. FMNH2-dependent monooxygenase (methanesulfonate), EC 1.14.14.34
   O2 + FMNH2 + methanesulfonate → H2O + FMN + Formaldehyde + H+ + Sulfite  (cytosol)
   Genes: SWIT_RS12710